AGORA 1.03 Spirosoma linguale DSM 74: Phenylalanine metabolism
Organism: Spirosoma linguale DSM 74
16 reactions and 22 genes.

- D-Erythrose 4-phosphate + H2O + Phosphoenolpyruvate => 2-Dehydro-3-deoxy-D-arabino-heptonate 7-phosphate + phosphate in the cytosol. 3-deoxy-D-arabino-heptulosonate 7-phosphate synthetase (EC 2.5.1.54), encoded by unknown gene and g.1845.peg.5178 and unknown gene.
- 2-Dehydro-3-deoxy-D-arabino-heptonate 7-phosphate => 3-Dehydroquinate + phosphate in the cytosol. 3-dehydroquinate synthase (EC 4.2.3.4), encoded by g.1845.peg.2716 or g.1845.peg.6874.
- 3-Dehydroquinate => 3-Dehydroshikimate + H2O in the cytosol. 3-dehydroquinate dehydratase, irreversible (EC 4.2.1.10), encoded by g.1845.peg.1260.
- 3-Dehydroshikimate + H+ + NADPH <=> NADP+ + Shikimate in the cytosol. shikimate dehydrogenase (EC 1.1.1.25, 1.1.1.282), encoded by g.1845.peg.6382.
- ATP + Shikimate => ADP + H+ + Shikimate 5-phosphate in the cytosol. shikimate kinase (EC 2.7.1.71), encoded by 504472.5.peg.6968.
- Phosphoenolpyruvate + Shikimate 5-phosphate <=> 5-O-(1-Carboxyvinyl)-3-phosphoshikimate + phosphate in the cytosol. 3-phosphoshikimate 1-carboxyvinyltransferase (EC 2.5.1.19), encoded by 504472.5.peg.3098.
- 5-O-(1-Carboxyvinyl)-3-phosphoshikimate => chorismate + phosphate in the cytosol. chorismate synthase (EC 4.2.3.5), encoded by 504472.5.peg.104.
- chorismate => Prephenate in the cytosol. chorismate mutase (EC 5.4.99.5), encoded by 504472.5.peg.2713 or 504472.5.peg.4241.
- L-Arogenate + Oxaloacetate <=> L-aspartate(1-) + Prephenate in the cytosol. L-arogenate:2-oxoglutarate aminotransferase, encoded by 504472.5.peg.1954 or 504472.5.peg.2078 or 504472.5.peg.4727 or 504472.5.peg.5284 or 504472.5.peg.6049 or 504472.5.peg.6485.
- H+ + Prephenate => CO2 + H2O + keto-phenylpyruvate in the cytosol. prephenate dehydratase (EC 4.2.1.51, 4.2.1.91), encoded by 504472.5.peg.2713.
- 2-Oxoglutarate + L-phenylalanine <=> L-glutamate(1-) + keto-phenylpyruvate in the cytosol. Phenylalanine Transaminase (EC 2.6.1.1, 2.6.1.5, 2.6.1.57), encoded by g.1845.peg.6767 or (g.1845.peg.45 and unknown gene).
- O2 + keto-phenylpyruvate => 2-Hydroxyphenylacetate + CO2 in the cytosol. Phenylpyruvate:Oxygen Oxidoreductase (Hydroxylating, Decarboxylating) (EC 1.13.11.27), encoded by g.1845.peg.5239 or g.1845.peg.5239.
- ATP + CoA + phenylacetate => AMP + phenylacetyl-CoA(4-) + Diphosphate in the cytosol. Phenylacetate Coenzyme A Ligase (EC 6.2.1.30), encoded by g.1845.peg.452.
- O2 + L-phenylalanine + 5,6,7,8-tetrahydrobiopterin => 6,7-dihydrobiopterin + H2O + L-tyrosine in the cytosol. L-Phenylalanine,tetrahydrobiopterin:oxygen oxidoreductase, encoded by g.1845.peg.5611.
- O2 + L-phenylalanine + 5,6,7,8-tetrahydrobiopterin => 4a-hydroxytetrahydrobiopterin + L-tyrosine in the cytosol. L-Phenylalanine, Tetrahydrobiopterin:Oxygen Oxidoreductase (4-Hydroxylating), encoded by g.1845.peg.5611.
- H+ + L-phenylalanine => CO2 + 2-phenylethanaminium in the cytosol. L-Phenylalanine Carboxy-Lyase (EC 4.1.1.28, 4.1.1.53), encoded by g.1845.peg.5303.

Genes: 504472.5.peg.2713, 504472.5.peg.4241, 504472.5.peg.104, g.1845.peg.5178, g.1845.peg.2716, g.1845.peg.6874, g.1845.peg.1260, 504472.5.peg.1954, 504472.5.peg.2078, 504472.5.peg.4727, 504472.5.peg.5284, 504472.5.peg.6049, 504472.5.peg.6485, g.1845.peg.452, g.1845.peg.5611, g.1845.peg.6767, g.1845.peg.45, g.1845.peg.5303, g.1845.peg.5239, 504472.5.peg.3098, g.1845.peg.6382, 504472.5.peg.6968